1896977.0 (lanl/friendlyNets): Starch and sucrose metabolism
Organism: Clostridium sp. 26_21
4 reactions and 2 genes.
The model file names no subsystems; reactions are grouped by the subsystem or pathway that their identifiers have in BiGG, VMH, KEGG or MetaCyc, so a group may be only a fragment of its pathway.

reaction | equation | compartment | EC | gene rule | PMID
Maltose:phosphate 1-beta-D-glucosyltransferase | Phosphate + Maltose <=> beta-D-Glucose 1-phosphate + D-Glucose | cytosol | 2.4.1.8 | OKZ56763.1 | -
Amylomaltase (maltotetraose) | Maltose + Maltotetraose <=> D-Glucose + Maltopentaose | cytosol | 2.4.1.25, 2.4.1.8, 3.2.1.20 | OKZ56878.1 | -
Amylomaltase (maltopentaose) | Maltose + Maltopentaose <=> Maltohexaose + D-Glucose | cytosol | 2.4.1.25, 2.4.1.8, 3.2.1.20 | OKZ56878.1 | -
Amylomaltase (maltotriose) | Amylotriose + Maltose <=> D-Glucose + Maltotetraose | cytosol | 2.4.1.25, 2.4.1.8, 3.2.1.20 | OKZ56878.1 | -